Riboflavin metabolism in Mycoplasma hyorhinis GDL-1
Subsystem of Path2Models BMID000000141992, a genome-scale metabolic model of Mycoplasma hyorhinis GDL-1. It holds 3 reactions and 1 gene.
The model assigns no subsystems; reactions are grouped by the KEGG pathway of their KEGG reaction, so a group may be only a fragment of its pathway. Arrows are two-way because the pipeline did not curate directions.

reaction | equation | compartment | EC | gene rule | PMID
ATP:FMN adenylyltransferase | H(+) + ATP + flavin mononucleotide <-> diphosphate(3-) + FAD | intracellular | 2.7.7.2 | MYM_0571 | -
ATP:riboflavin 5'-phosphotransferase | H(+) + flavin mononucleotide + ADP <-> riboflavin + ATP | intracellular | 2.7.1.26 | MYM_0571 | -
CTP:riboflavin 5'-phosphotransferase | H(+) + CDP + flavin mononucleotide <-> riboflavin + CTP(3-) | intracellular | 2.7.1.161 | MYM_0571 | -